ABA precursors in an organism or community that the file does not name
Subsystem of Model Exported from COBRA Toolbox (emilpaulitz/PCM), a genome-scale metabolic model of an organism or community that the file does not name. It holds 5 reactions and 2 genes.

reaction | equation | compartment | EC | gene rule | PMID
R06948: violaxanthin-neoxanthin isomerase (epoxide-opening) | Violaxanthin <=> neoxanthin | chloroplast | 5.3.99.9 | - | -
R06949: rxn04758 | neoxanthin <=> 9'-cis-Neoxanthin | chloroplast | 1.14.15.24 | lcl_AYRZ02000003.1_prot_PHT87364.1_2243 or lcl_AYRZ02000006.1_prot_PHT78526.1_952 | -
R06952: 9'-cis-Neoxanthin:9-cis-epoxycarotenoid dioxygenase | O2, oxygen + 9'-cis-Neoxanthin <=> Xanthoxin + C25-Allenic-apo-aldehyde | chloroplast | 1.13.11.51 | - | -
Tr_xanth: Xanthoxin transporter, precursor for ABA production | Xanthoxin [chloroplast] => Xanthoxin [cytosol] | several | - | - | -
Boundary reactions, chloroplast, leaves the system: C25-Allenic-apo-aldehyde.